A KEGG organism pathway
Organism: Shewanella eurypsychrophilus (Prokaryotes > Bacteria > other Gammaproteobacteria > Shewanella)
Genes are placed on KEGG's reference pathway by orthology. The organism may not use every step.

[Reaction sequence 1]
Step 1: Sulfate => Adenylyl sulfate. ATP + Sulfate <=> Diphosphate + Adenylyl sulfate (R00529, EC 2.7.7.4). Catalysed by sulfate adenylyltransferase subunit 1: cysN (FM038_015435); sulfate adenylyltransferase subunit 2: cysD (FM038_015445).
Step 2: Adenylyl sulfate => 3'-Phosphoadenylyl sulfate. ATP + Adenylyl sulfate <=> ADP + 3'-Phosphoadenylyl sulfate (R00509, EC 2.7.1.25). Catalysed by adenylylsulfate kinase: cysC (FM038_015425).
Step 3: 3'-Phosphoadenylyl sulfate => Sulfite. Thioredoxin + 3'-Phosphoadenylyl sulfate <=> Thioredoxin disulfide + Sulfite + Adenosine 3',5'-bisphosphate (R02021, EC 1.8.4.8). Catalysed by phosphoadenosine phosphosulfate reductase: FM038_020655.
Step 4: Sulfite => Hydrogen sulfide. Hydrogen sulfide + 3 NADP+ + 3 H2O <=> Sulfite + 3 NADPH + 3 H+ (R00858, EC 1.8.1.2). Catalysed by sulfite reductase (NADPH) flavoprotein alpha-component: FM038_020665; sulfite reductase (NADPH) hemoprotein beta-component: cysI (FM038_020660).

[Further reactions]
Hydrogen sulfide => L-Cysteine. O-Acetyl-L-serine + Hydrogen sulfide <=> L-Cysteine + Acetate (R00897, EC 2.5.1.47). Catalysed by cysteine synthase: FM038_011180, cysK (FM038_014695), FM038_022060.
Links Tetrathionate and Thiosulfate. Tetrathionate + 2 e- <=> 2 Thiosulfate (R10150). Catalysed by tetrathionate reductase subunit A: ttrA (FM038_023090); tetrathionate reductase subunit B: FM038_023095.
Links S,S-Dimethyl-beta-propiothetin and Acrylic acid + Dimethyl sulfide. S,S-Dimethyl-beta-propiothetin <=> Dimethyl sulfide + Acrylic acid (R02574, EC 4.4.1.3). Catalysed by dimethylpropiothetin dethiomethylase: FM038_001460.

Name of this pathway: Sulfur cycle - Shewanella eurypsychrophilus
KEGG pathway seur01320
Class: Pathway map

[Modules complete in this genome]
Cysteine biosynthesis, serine => cysteine (M00021)
Assimilatory sulfate reduction, sulfate => H2S (M00176)
